One subsystem of KBase model GCF_001278075.1, a genome-scale metabolic model of Streptomyces pristinaespiralis: 49 reactions and 38 genes.
The model file names no subsystems; reactions are grouped by the subsystem or pathway that their identifiers have in BiGG, VMH, KEGG or MetaCyc, so a group may be only a fragment of its pathway.

- ATP + CMP + H+ <-> ADP + CDP in the cytosol. ATP:CMP phosphotransferase (EC 2.7.4.14, 2.7.4.25), encoded by SPRI_RS28650.
- CDP + trdrd -> H2O + dCDP + trdox in the cytosol. 2'-Deoxycytidine diphosphate:oxidized-thioredoxin 2'-oxidoreductase (EC 1.17.4.1), encoded by SPRI_RS12995 or SPRI_RS12990.
- ATP + dCDP <-> ADP + dCTP in the cytosol. ATP:dCDP phosphotransferase (EC 2.7.4.6), encoded by SPRI_RS24355.
- H2O + H+ + dCTP -> NH3 + dUTP in the cytosol. dCTP aminohydrolase (EC 3.5.4.13), encoded by SPRI_RS17815.
- ATP + dUDP <-> ADP + dUTP in the cytosol. ATP:dUDP phosphotransferase (EC 2.7.4.6), encoded by SPRI_RS24355.
- H2O + dUTP -> PPi + 2 H+ + dUMP in the cytosol. dUTP nucleotidohydrolase (EC 3.6.1.19, 3.6.1.23), encoded by SPRI_RS09945.
- ATP + Deoxyuridine <-> ADP + H+ + dUMP in the cytosol. ATP:deoxyuridine 5'-phosphotransferase (EC 2.7.1.21), encoded by SPRI_RS10045.
- H2O + dUMP -> Phosphate + Deoxyuridine in the cytosol. 2'-Deoxyuridine 5'-monophosphate phosphohydrolase (EC 3.1.3.5), encoded by SPRI_RS19830.
- Phosphate + Deoxyuridine <-> Uracil + deoxyribose-1-phosphate in the cytosol. deoxyuridine:orthophosphate 2-deoxy-D-ribosyltransferase (EC 2.4.2.1, 2.4.2.23, 2.4.2.3), encoded by SPRI_RS14510.
- Uracil + ribose-5-phosphate -> H2O + Pseudouridine 5'-phosphate in the cytosol. uracil hydro-lyase (adding D-ribose 5-phosphate;pseudouridine-5'-phosphate-forming) (EC 3.2.-.-, 4.2.1.70), encoded by (SPRI_RS15500 and SPRI_RS10685) or (SPRI_RS28605 and SPRI_RS29165 and SPRI_RS26980).
- Uracil + PRPP -> PPi + H+ + UMP in the cytosol. UMP:diphosphate phospho-alpha-D-ribosyltransferase (EC 2.4.2.9), encoded by SPRI_RS30215 and SPRI_RS19320.
- H2O + UMP -> Phosphate + Uridine in the cytosol. Uridine 5'-monophosphate phosphohydrolase (EC 3.1.3.5), encoded by SPRI_RS19830.
- GTP + Uridine <-> GDP + H+ + UMP in the cytosol. GTP:uridine 5'-phosphotransferase (EC 2.7.1.48), encoded by SPRI_RS27600.
- ATP + Uridine <-> ADP + H+ + UMP in the cytosol. ATP:uridine 5'-phosphotransferase (EC 2.7.1.48), encoded by SPRI_RS27600.
- ITP + Uridine <-> H+ + IDP + UMP in the cytosol. ITP:uridine 5'-phosphotransferase (EC 2.7.1.48), encoded by SPRI_RS27600.
- ITP + Cytidine <-> CMP + H+ + IDP in the cytosol. ITP:cytidine 5'-phosphotransferase (EC 2.7.1.48), encoded by SPRI_RS28650.
- H2O + H+ + Cytidine <-> NH3 + Uridine in the cytosol. Cytidine aminohydrolase (EC 3.5.4.5), encoded by SPRI_RS14625.
- Phosphate + Thymidine <-> Thymine + deoxyribose-1-phosphate in the cytosol. thymidine:phosphate deoxy-alpha-D-ribosyltransferase (EC 2.4.2.2, 2.4.2.4), encoded by SPRI_RS14620.
- 5-10-Methylenetetrahydrofolate + dUMP -> dTMP + Dihydrofolate in the cytosol. 5,10-Methylenetetrahydrofolate:dUMP C-methyltransferase (EC 2.1.1.45), no gene assigned.
- H2O + dTMP -> Phosphate + Thymidine in the cytosol. Thymidylate 5'-phosphohydrolase (EC 3.1.3.35, 3.1.3.5), encoded by SPRI_RS19830.
- ATP + Thymidine <-> ADP + H+ + dTMP in the cytosol. ATP:thymidine 5'-phosphotransferase (EC 2.7.1.21), encoded by SPRI_RS10045.
- ATP + H+ + dTMP <-> ADP + dTDP in the cytosol. ATP:dTMP phosphotransferase (EC 2.7.4.12, 2.7.4.13, 2.7.4.9), encoded by SPRI_RS17255.
- ATP + dTDP <-> ADP + TTP in the cytosol. ATP:dTDP phosphotransferase (EC 2.7.4.6), encoded by SPRI_RS24355.
- ATP + H+ + dCMP <-> ADP + dCDP in the cytosol. ATP:dCMP phosphotransferase (EC 2.7.4.14, 2.7.4.25), encoded by SPRI_RS28650.
- NADPH + H+ + trdox <-> NADP + trdrd in the cytosol. NADPH:oxidized-thioredoxin oxidoreductase (EC 1.6.4.5, 1.8.1.9), encoded by SPRI_RS05380 and SPRI_RS18700 and SPRI_RS34640 and SPRI_RS06440.
- UDP + trdrd -> H2O + dUDP + trdox in the cytosol. 2'-Deoxyuridine 5'-diphosphate:oxidized-thioredoxin 2'-oxidoreductase (EC 1.17.4.1), encoded by SPRI_RS12995 or SPRI_RS12990.
- ATP + CDP <-> ADP + CTP in the cytosol. ATP:CDP phosphotransferase (EC 2.7.4.6), encoded by SPRI_RS24355.
- ATP + NH3 + UTP <-> ADP + Phosphate + CTP + 2 H+ in the cytosol. UTP:ammonia ligase(ADP-forming) (EC 6.3.4.2), encoded by SPRI_RS28560.
- H2O + CTP + H+ -> NH3 + UTP in the cytosol. CTP aminohydrolase (EC 3.5.4.13), encoded by SPRI_RS17815.
- H2O + ATP + L-Glutamine + UTP -> ADP + Phosphate + L-Glutamate + CTP + 2 H+ in the cytosol. UTP:L-glutamine amido-ligase (ADP-forming) (EC 6.3.4.2), encoded by SPRI_RS28560.
- UTP + Cytidine <-> UDP + CMP + H+ in the cytosol. UTP:cytidine 5'-phosphotransferase (EC 2.7.1.48), encoded by SPRI_RS27600.
- ATP + UDP <-> ADP + UTP in the cytosol. ATP:UDP phosphotransferase (EC 2.7.4.6), encoded by SPRI_RS24355.
- H2O + dCMP -> Phosphate + Deoxycytidine in the cytosol. 2'-Deoxycytidine 5'-monophosphate phosphohydrolase (EC 3.1.3.-, 3.1.3.5), encoded by SPRI_RS19830.
- H2O + H+ + Deoxycytidine -> NH3 + Deoxyuridine in the cytosol. Deoxycytidine aminohydrolase (EC 3.5.4.14, 3.5.4.5), encoded by SPRI_RS14625.
- H2O + H+ + Cytosine -> NH3 + Uracil in the cytosol. Cytosine aminohydrolase (EC 3.5.4.1), encoded by SPRI_RS15795 and SPRI_RS15800 and SPRI_RS16270.
- PRPP + Orotate -> PPi + H+ + Orotidylic acid in the cytosol. Orotidine-5'-phosphate:diphosphate phospho-alpha-D-ribosyl-transferase (EC 2.4.2.10), encoded by SPRI_RS17695.
- H+ + Orotidylic acid -> CO2 + UMP in the cytosol. orotidine-5'-phosphate carboxy-lyase (UMP-forming) (EC 4.1.1.23), encoded by SPRI_RS30250 and SPRI_RS04035.
- H2O + S-Dihydroorotate <-> H+ + N-Carbamoyl-L-aspartate in the cytosol. (S)-Dihydroorotate amidohydrolase (EC 3.5.2.3), encoded by SPRI_RS30225.
- H2O + 2',3'-Cyclic CMP -> H+ + 3'-CMP in the cytosol. 2',3'-Cyclic CMP 3'-nucleotidohydrolase (EC 3.1.4.16), encoded by SPRI_RS27385.
- H2O + CMP -> Phosphate + Cytidine in the cytosol. Cytidine-5'-monophosphate phosphohydrolase (EC 3.1.3.5, 3.1.3.91), encoded by SPRI_RS19830.
- GTP + Cytidine <-> GDP + CMP + H+ in the cytosol. GTP:cytidine 5'-phosphotransferase (EC 2.7.1.-, 2.7.1.48), encoded by SPRI_RS27600.
- ATP + Cytidine <-> ADP + CMP + H+ in the cytosol. ATP:cytidine 5'-phosphotransferase (EC 2.7.1.-, 2.7.1.213, 2.7.1.48), encoded by SPRI_RS27600.
- H2O + 2',3'-Cyclic UMP -> H+ + 3'-UMP in the cytosol. 2',3'-Cyclic UMP 3'-nucleotidohydrolase (EC 3.1.4.16), encoded by SPRI_RS27385.
- H2O + H+ + 5-Methylcytosine -> NH3 + Thymine in the cytosol. 5-Methylcytosine aminohydrolase (EC 3.5.4.1), encoded by SPRI_RS15795 and SPRI_RS15800 and SPRI_RS16270.
- H2O + UppppU -> UTP + H+ + UMP in the cytosol. P1,P4-bis(5'-uridyl)-tetraphosphate uridylohydrolase (EC 3.6.1.17), encoded by SPRI_RS24690.
- H2O + 2 ATP + L-Glutamine + H2CO3 -> 2 ADP + Phosphate + L-Glutamate + 2 H+ + Carbamoylphosphate in the cytosol. hydrogen-carbonate:L-glutamine amido-ligase (ADP-forming, carbamate-phosphorylating) (EC 6.3.5.5), encoded by SPRI_RS30235 and SPRI_RS30240.
- L-Aspartate + Carbamoylphosphate -> Phosphate + H+ + N-Carbamoyl-L-aspartate in the cytosol. Carbamoyl-phosphate:L-aspartate carbamoyltransferase (EC 2.1.3.2), encoded by SPRI_RS30220.
- H2O + Hydrouracil -> H+ + 3-Ureidopropanoate in the cytosol. 5,6-Dihydrouracil amidohydrolase (EC 3.5.2.2), encoded by SPRI_RS06685.
- H2O + Dihydrothymine -> H+ + 3-Ureidoisobutyrate in the cytosol. 5,6-Dihydrothymine amidohydrolase (EC 3.5.2.2), encoded by SPRI_RS06685.

Subsystem: Pyrimidine metabolism